S1SBMLmodel (Benjamin-Reyes-S/MitoCore-curation-workflow): TCA cycle periphery
Organism: Homo sapiens
14 reactions and 10 genes.

1. ME2m (S)-Malate + NADP+ --> Pyruvate + CO2 + NADPH + H+, EC 1.1.1.40
   NADP [mitochondrion] + (S)-Malate [mitochondrion] + 0.000147506 prot_pool pseudometabolite for unmeasured proteins [autoPACMEN] → NADPH [mitochondrion] + Pyruvate [mitochondrion] + CO2 [mitochondrion]
   Genes: ME3

2. PCm ATP + Pyruvate + HCO3- --> ADP + Orthophosphate + Oxaloacetate, EC 6.4.1.1
   ATP [mitochondrion] + Pyruvate [mitochondrion] + HCO3- [mitochondrion] + 0.133368 prot_pool pseudometabolite for unmeasured proteins [autoPACMEN] → H [mitochondrion] + ADP [mitochondrion] + Orthophosphate [mitochondrion] + Oxaloacetate [mitochondrion]
   Genes: PC

3. PEPCKm GTP + Oxaloacetate --> GDP + Phosphoenolpyruvate + CO2, EC 4.1.1.32
   Oxaloacetate [mitochondrion] + GTP [mitochondrion] + 8.73515e-05 Pseudo-metabolite of protein ENSG00000100889 [sMOMENT] + 0.00617566 prot_pool pseudometabolite for unmeasured proteins [autoPACMEN] → CO2 [mitochondrion] + Phosphoenolpyruvate [mitochondrion] + GDP [mitochondrion]
   Genes: PCK2

4. r0081 L-Alanine + 2-Oxoglutarate --> Pyruvate + L-Glutamate, EC 2.6.1.2
   Pyruvate [mitochondrion] + L-Glutamate [mitochondrion] + 0.00239709 prot_pool pseudometabolite for unmeasured proteins [autoPACMEN] → 2-Oxoglutarate [mitochondrion] + L-Alanine [mitochondrion]
   Genes: GPT2

5. r0081 L-Alanine + 2-Oxoglutarate --> Pyruvate + L-Glutamate, EC 2.6.1.2
   2-Oxoglutarate [mitochondrion] + L-Alanine [mitochondrion] + 0.00307248 prot_pool pseudometabolite for unmeasured proteins [autoPACMEN] → Pyruvate [mitochondrion] + L-Glutamate [mitochondrion]
   Genes: GPT2

6. ACITLm MitoCore ATP + Citrate + CoA --> ADP + Orthophosphate + Acetyl-CoA + Oxaloacetate, EC 2.3.3.8
   ATP + CoA + Citrate → ADP + Orthophosphate + Acetyl-CoA + Oxaloacetate  (mitochondrion)
   Genes: ACLY

7. ME1m (S)-malate + NAD+ = pyruvate + CO(2) + NADH., EC 1.1.1.38
   NAD [mitochondrion] + (S)-Malate [mitochondrion] + 2.405e-06 Pseudo-metabolite of protein ENSG00000082212 [sMOMENT] + 0.000157393 prot_pool pseudometabolite for unmeasured proteins [autoPACMEN] → NADH [mitochondrion] + Pyruvate [mitochondrion] + CO2 [mitochondrion]
   Genes: ME2

8. NNT MitoCore NADP+ + NADH --> NADPH + NAD+, EC 1.6.1.2
   NADP [mitochondrion] + NADH [mitochondrion] + H [cytosol] + Proton Motive Force [cytosol] + 0.000380518 Pseudo-metabolite of protein ENSG00000112992 [sMOMENT] + 0.0433394 prot_pool pseudometabolite for unmeasured proteins [autoPACMEN] → NADPH [mitochondrion] + NAD [mitochondrion] + H [mitochondrion] + Proton Motive Force [mitochondrion]
   Genes: NNT

9. NDPK1m ATP + GDP --> ADP + GTP, EC 2.7.4.6
   ATP [mitochondrion] + GDP [mitochondrion] + 1.93573e-06 Pseudo-metabolite of protein ENSG00000103202 [sMOMENT] + 3.99903e-05 prot_pool pseudometabolite for unmeasured proteins [autoPACMEN] → ADP [mitochondrion] + GTP [mitochondrion]
   Genes: NME4

10. NDPK1m ATP + GDP --> ADP + GTP, EC 2.7.4.6
   ADP [mitochondrion] + GTP [mitochondrion] + 1.93573e-06 Pseudo-metabolite of protein ENSG00000103202 [sMOMENT] + 3.99903e-05 prot_pool pseudometabolite for unmeasured proteins [autoPACMEN] → ATP [mitochondrion] + GDP [mitochondrion]
   Genes: NME4

11. ADK1m ATP + AMP --> 2 ADP, EC 2.7.4.3
   ATP [mitochondrion] + AMP [mitochondrion] + 6.65336e-07 Pseudo-metabolite of protein ENSG00000004455 [sMOMENT] + 1.76168e-05 prot_pool pseudometabolite for unmeasured proteins [autoPACMEN] → 2 ADP [mitochondrion] + arm reaction metabolite for splitting of ADK1m forward [sMOMENT]
   Genes: AK2

12. ADK1m ATP + AMP --> 2 ADP, EC 2.7.4.3
   2 ADP [mitochondrion] + 3.62161e-07 Pseudo-metabolite of protein ENSG00000004455 [sMOMENT] + 9.58931e-06 prot_pool pseudometabolite for unmeasured proteins [autoPACMEN] → ATP [mitochondrion] + AMP [mitochondrion] + arm reaction metabolite for splitting of ADK1m [sMOMENT]
   Genes: AK2

13. ADK1m ATP + AMP --> 2 ADP, EC 2.7.4.3
   ATP [mitochondrion] + AMP [mitochondrion] + 6.65336e-07 Pseudo-metabolite of protein ENSG00000147853 [sMOMENT] + 1.70093e-05 prot_pool pseudometabolite for unmeasured proteins [autoPACMEN] → 2 ADP [mitochondrion] + arm reaction metabolite for splitting of ADK1m forward [sMOMENT]
   Genes: AK3

14. ADK1m ATP + AMP --> 2 ADP, EC 2.7.4.3
   2 ADP [mitochondrion] + 3.62161e-07 Pseudo-metabolite of protein ENSG00000147853 [sMOMENT] + 9.25866e-06 prot_pool pseudometabolite for unmeasured proteins [autoPACMEN] → ATP [mitochondrion] + AMP [mitochondrion] + arm reaction metabolite for splitting of ADK1m [sMOMENT]
   Genes: AK3